Valine, leucine and isoleucine degradation in an organism or community that the file does not name
Subsystem of SRR9220400.asm1 (Gibbons-Lab/2021_microbiome_course_data), a genome-scale metabolic model of an organism or community that the file does not name. It holds 11 reactions and 16 genes.
The model file names no subsystems; reactions are grouped by the subsystem or pathway that their identifiers have in BiGG, VMH, KEGG or MetaCyc, so a group may be only a fragment of its pathway.

1. Methylcrotonoyl-CoA carboxylase (MCCC), EC 6.4.1.4
   3-Methylbut-2-enoyl-CoA + ATP + Bicarbonate => 3-Methylglutaconyl-CoA + ADP + H+ + Phosphate  (cytosol)
   Genes: k141_177_232

2. Methylglutaconyl-CoA hydratase (MGCH), EC 4.2.1.18
   3-Methylglutaconyl-CoA + H2O <=> Hydroxymethylglutaryl CoA  (cytosol)
   Genes: k141_108_68 or k141_122_13

3. MCTC_1
   3-Methylbut-2-enoyl-CoA + ATP + Bicarbonate => 3-Methylglutaconyl-CoA + ADP + Phosphate + H+  (cytosol)
   Genes: k141_144_20

4. 2-oxoisovalerate dehydrogenase (acylating; 4-methyl-2-oxopentaoate) (OIVD1r), EC 1.2.1.25
   4-Methyl-2-oxopentanoate + CoA + NAD+ <=> CO2 + Isovaleryl-CoA + NADH  (cytosol)
   Genes: (k141_139_278 and k141_139_279) or (k141_139_278 and k141_154_185) or (k141_154_185 and k141_51_82)

5. 2-oxoisovalerate dehydrogenase (acylating; 3-methyl-2-oxobutanoate) (OIVD2), EC 1.2.1.25
   3-Methyl-2-oxobutanoate + CoA + NAD+ => CO2 + Isobutyryl-CoA + NADH  (cytosol)
   Genes: (k141_139_278 and k141_139_279) or (k141_139_278 and k141_154_185) or (k141_154_185 and k141_51_82)

6. R02661 (FADE233)
   FAD + Isobutyryl-CoA <=> 2-Methylprop-2-enoyl-CoA + FADH2  (cytosol)
   Genes: k141_130_84

7. 2-oxoisovalerate dehydrogenase (acylating; 3-methyl-2-oxopentanoate) (OIVD3), EC 1.2.1.25
   (S)-3-Methyl-2-oxopentanoate + CoA + NAD+ => 2-Methylbutanoyl-CoA + CO2 + NADH  (cytosol)
   Genes: (k141_139_278 and k141_139_279) or (k141_139_278 and k141_154_185) or (k141_154_185 and k141_51_82)

8. 2-oxoisovalerate dehydrogenase (acylating; 3-methyl-2-oxopentanoate) (ACOADH1), EC 1.3.99.3
   2-Methylbutanoyl-CoA + FAD => Trans-2-Methylbut-2-enoyl-CoA + FADH2  (cytosol)
   Genes: k141_130_84

9. 2 Methylprop 2 enoyl CoA  2 Methylbut 2 enoyl CoA (ECOAH9ir), EC 4.2.1.17
   Trans-2-Methylbut-2-enoyl-CoA + H2O => (S)-3-Hydroxy-2-methylbutyryl-CoA  (cytosol)
   Genes: k141_108_68 or k141_122_13 or k141_139_203

10. 3 hydroxyacyl CoA dehydrogenase  2 Methylacetoacetyl CoA (HACD9), EC 1.1.1.178, 1.1.1.35
   (S)-3-Hydroxy-2-methylbutyryl-CoA + NAD+ <=> 2-Methyl-3-acetoacetyl-CoA + H+ + NADH  (cytosol)
   Genes: k141_116_3 or k141_132_178 or k141_144_5

11. 2-Methylacetyl-CoA thiolase (MACCOAT), EC 2.3.1.16, 2.3.1.9
   2-Methyl-3-acetoacetyl-CoA + CoA => Acetyl-CoA + Propanoyl-CoA  (cytosol)
   Genes: k141_103_156 or k141_115_134 or k141_144_6